One subsystem of Path2Models BMID000000142123, a genome-scale metabolic model of Chlamydia trachomatis serovar D (strain D-LC): 1 reaction and 4 genes.
The model assigns no subsystems; reactions are grouped by the KEGG pathway of their KEGG reaction, so a group may be only a fragment of its pathway. Arrows are two-way because the pipeline did not curate directions.

1. Acetyl-CoA:carbon-dioxide ligase (ADP-forming), EC 6.4.1.2
   H(+) + malonyl-CoA(5-) + ADP + phosphate ⇌ acetyl-CoA(4-) + ATP + bicarbonate  (intracellular)
   Genes: CTDLC_0123 or CTDLC_0124 or CTDLC_0265 or CTDLC_0293
   KEGG R00742

Genes: CTDLC_0123, CTDLC_0124, CTDLC_0265, CTDLC_0293

Subsystem: Tetracycline biosynthesis